A KEGG organism pathway
Organism: Nocardioides sp. L-11A (Prokaryotes > Bacteria > Actinomycetota > Nocardioides)
Genes are placed on KEGG's reference pathway by orthology. The organism may not use every step.

Reaction sequence 1
1) Pyruvate + Thiamin diphosphate => 2-(alpha-Hydroxyethyl)thiamine diphosphate. Pyruvate + Thiamin diphosphate <=> 2-(alpha-Hydroxyethyl)thiamine diphosphate + CO2 (R00014, EC 1.2.4.1). Catalysed by pyruvate dehydrogenase E1 component: aceE (QJ852_02310), QJ852_10370, aceE (QJ852_11370).
2) 2-(alpha-Hydroxyethyl)thiamine diphosphate + Enzyme N6-(lipoyl)lysine <=> [Dihydrolipoyllysine-residue acetyltransferase] S-acetyldihydrolipoyllysine + Thiamin diphosphate (R03270, EC 1.2.4.1). Catalysed by pyruvate dehydrogenase E1 component: aceE, QJ852_10370.
3) [Dihydrolipoyllysine-residue acetyltransferase] S-acetyldihydrolipoyllysine => Acetyl-CoA + Enzyme N6-(dihydrolipoyl)lysine. Acetyl-CoA + Enzyme N6-(dihydrolipoyl)lysine <=> CoA + [Dihydrolipoyllysine-residue acetyltransferase] S-acetyldihydrolipoyllysine (R02569, EC 2.3.1.12). Catalysed by pyruvate dehydrogenase E2 component (dihydrolipoyllysine-residue acetyltransferase): QJ852_01405, QJ852_02305, sucB (QJ852_12435).
  Alternative to steps 1-3: Pyruvate => Acetyl-CoA. Pyruvate + CoA + NAD+ <=> Acetyl-CoA + CO2 + NADH + H+ (R00209, EC 1.2.1.104). Catalysed by pyruvate dehydrogenase E1 component: aceE, QJ852_10370; dihydrolipoyl dehydrogenase: lpdA (QJ852_07910), lpdA (QJ852_26825); pyruvate dehydrogenase E2 component (dihydrolipoyllysine-residue acetyltransferase): QJ852_01405, QJ852_02305, sucB.
4) Enzyme N6-(dihydrolipoyl)lysine <=> Enzyme N6-(lipoyl)lysine. Enzyme N6-(dihydrolipoyl)lysine + NAD+ <=> Enzyme N6-(lipoyl)lysine + NADH + H+ (R07618, EC 1.8.1.4). Catalysed by dihydrolipoyl dehydrogenase: lpdA.

Reaction sequence 2
1) Octanoyl-[acp] => [Lipoyl-carrier protein E2]-N6-octanoyl-L-lysine. Octanoyl-[acp] + Lipoyl-carrier protein E2 <=> [Lipoyl-carrier protein E2]-N6-octanoyl-L-lysine + Acyl-carrier protein (R12427, EC 2.3.1.181). Catalysed by lipoyl(octanoyl) transferase: lipB (QJ852_12420).
2) [Lipoyl-carrier protein E2]-N6-octanoyl-L-lysine => Enzyme N6-(dihydrolipoyl)lysine. [Lipoyl-carrier protein E2]-N6-octanoyl-L-lysine + [Fe-S] cluster scaffold protein carrying a [4Fe-4S]2+ cluster + 2 S-Adenosyl-L-methionine + 2 Reduced [2Fe-2S] ferredoxin + 8 H+ <=> Enzyme N6-(dihydrolipoyl)lysine + [Fe-S] cluster scaffold protein + 2 Hydrogen sulfide + 4 Fe2+ + 2 L-Methionine + 2 5'-Deoxyadenosine + 2 Oxidized [2Fe-2S] ferredoxin (R12423, EC 2.8.1.8). Catalysed by lipoyl synthase: lipA (QJ852_12415).
3) From the substrate of step 1: Octanoyl-[acp] => [Glycine cleavage system H]-N6-octanoyl-L-lysine. Octanoyl-[acp] + Glycine cleavage system H <=> [Glycine cleavage system H]-N6-octanoyl-L-lysine + Acyl-carrier protein (R12428, EC 2.3.1.181). Catalysed by lipoyl(octanoyl) transferase: lipB.
4) [Glycine cleavage system H]-N6-octanoyl-L-lysine => Dihydrolipoylprotein. [Glycine cleavage system H]-N6-octanoyl-L-lysine + [Fe-S] cluster scaffold protein carrying a [4Fe-4S]2+ cluster + 2 S-Adenosyl-L-methionine + 2 Reduced [2Fe-2S] ferredoxin + 8 H+ <=> Dihydrolipoylprotein + [Fe-S] cluster scaffold protein + 2 Hydrogen sulfide + 4 Fe2+ + 2 L-Methionine + 2 5'-Deoxyadenosine + 2 Oxidized [2Fe-2S] ferredoxin (R12424, EC 2.8.1.8). Catalysed by lipoyl synthase: lipA.

Reaction sequence 3
1) Glycine + Lipoylprotein <=> [Protein]-S8-aminomethyldihydrolipoyllysine + CO2 (R03425, EC 1.4.4.2). Catalysed by glycine cleavage system P protein (glycine dehydrogenase): gcvP (QJ852_14255).
2) [Protein]-S8-aminomethyldihydrolipoyllysine + Tetrahydrofolate <=> Dihydrolipoylprotein + 5,10-Methylenetetrahydrofolate + Ammonia (R04125, EC 2.1.2.10). Catalysed by glycine cleavage system T protein (aminomethyltransferase): gcvT (QJ852_11980), gcvT (QJ852_12450).
3) Dihydrolipoylprotein <=> Lipoylprotein. Dihydrolipoylprotein + NAD+ <=> Lipoylprotein + NADH + H+ (R03815, EC 1.8.1.4). Catalysed by dihydrolipoyl dehydrogenase: lpdA.
4) From the substrate of step 2: Glycine + Tetrahydrofolate => Ammonia + 5,10-Methylenetetrahydrofolate. Glycine + Tetrahydrofolate + NAD+ <=> 5,10-Methylenetetrahydrofolate + Ammonia + CO2 + NADH + H+ (R01221, EC 1.4.1.27). Catalysed by glycine cleavage system P protein (glycine dehydrogenase): gcvP; dihydrolipoyl dehydrogenase: lpdA; glycine cleavage system T protein (aminomethyltransferase): gcvT; glycine cleavage system H protein: gcvH (QJ852_11975), gcvH (QJ852_14280).

Further reactions
  Links Enzyme N6-(dihydrolipoyl)lysine + 2-Methylpropanoyl-CoA and [Dihydrolipoyllysine-residue (2-methylpropanoyl)transferase] S-(2-methylpropanoyl)dihydrolipoyllysine. 2-Methylpropanoyl-CoA + Enzyme N6-(dihydrolipoyl)lysine <=> CoA + [Dihydrolipoyllysine-residue (2-methylpropanoyl)transferase] S-(2-methylpropanoyl)dihydrolipoyllysine (R02662, EC 2.3.1.168). Catalysed by 2-oxoisovalerate dehydrogenase E2 component (dihydrolipoyl transacylase): QJ852_00455, QJ852_03060, QJ852_26820.
  Links Enzyme N6-(dihydrolipoyl)lysine + (S)-2-Methylbutanoyl-CoA and [Dihydrolipoyllysine-residue (2-methylpropanoyl)transferase] S-(2-methylbutanoyl)dihydrolipoyllysine. (S)-2-Methylbutanoyl-CoA + Enzyme N6-(dihydrolipoyl)lysine <=> CoA + [Dihydrolipoyllysine-residue (2-methylpropanoyl)transferase] S-(2-methylbutanoyl)dihydrolipoyllysine (R03174, EC 2.3.1.168). Catalysed by 2-oxoisovalerate dehydrogenase E2 component (dihydrolipoyl transacylase): QJ852_00455, QJ852_03060, QJ852_26820.
  Links Enzyme N6-(dihydrolipoyl)lysine + 3-Methylbutanoyl-CoA and [Dihydrolipoyllysine-residue (2-methylpropanoyl)transferase] S-(3-methylbutanoyl)dihydrolipoyllysine. 3-Methylbutanoyl-CoA + Enzyme N6-(dihydrolipoyl)lysine <=> CoA + [Dihydrolipoyllysine-residue (2-methylpropanoyl)transferase] S-(3-methylbutanoyl)dihydrolipoyllysine (R04097, EC 2.3.1.168). Catalysed by 2-oxoisovalerate dehydrogenase E2 component (dihydrolipoyl transacylase): QJ852_00455, QJ852_03060, QJ852_26820.
  2-Oxoglutarate + Thiamin diphosphate => 3-Carboxy-1-hydroxypropyl-ThPP. 2-Oxoglutarate + Thiamin diphosphate <=> 3-Carboxy-1-hydroxypropyl-ThPP + CO2 (R00621, EC 1.2.4.2). Catalysed by multifunctional 2-oxoglutarate metabolism enzyme: QJ852_17245.
  3-Carboxy-1-hydroxypropyl-ThPP + Enzyme N6-(lipoyl)lysine <=> [Dihydrolipoyllysine-residue succinyltransferase] S-succinyldihydrolipoyllysine + Thiamin diphosphate (R03316, EC 1.2.4.2). Catalysed by multifunctional 2-oxoglutarate metabolism enzyme: QJ852_17245.
  Links Thiamin diphosphate + 3-Methyl-2-oxobutanoic acid and 2-Methyl-1-hydroxypropyl-ThPP. 3-Methyl-2-oxobutanoic acid + Thiamin diphosphate <=> 2-Methyl-1-hydroxypropyl-ThPP + CO2 (R07599, EC 1.2.4.4). Catalysed by 2-oxoisovalerate dehydrogenase E1 component subunit alpha: QJ852_00445, pdhA (QJ852_03050), QJ852_26810; 2-oxoisovalerate dehydrogenase E1 component subunit beta: QJ852_00450, QJ852_03055, QJ852_26815; 2-oxoisovalerate dehydrogenase E1 component: QJ852_01400, QJ852_21900.
  Links 2-Methyl-1-hydroxypropyl-ThPP + Enzyme N6-(lipoyl)lysine and Thiamin diphosphate + [Dihydrolipoyllysine-residue (2-methylpropanoyl)transferase] S-(2-methylpropanoyl)dihydrolipoyllysine. 2-Methyl-1-hydroxypropyl-ThPP + Enzyme N6-(lipoyl)lysine <=> [Dihydrolipoyllysine-residue (2-methylpropanoyl)transferase] S-(2-methylpropanoyl)dihydrolipoyllysine + Thiamin diphosphate (R07600, EC 1.2.4.4). Catalysed by 2-oxoisovalerate dehydrogenase E1 component subunit alpha: QJ852_00445, pdhA, QJ852_26810; 2-oxoisovalerate dehydrogenase E1 component subunit beta: QJ852_00450, QJ852_03055, QJ852_26815; 2-oxoisovalerate dehydrogenase E1 component: QJ852_01400, QJ852_21900.
  Links Thiamin diphosphate + 4-Methyl-2-oxopentanoate and 3-Methyl-1-hydroxybutyl-ThPP. 4-Methyl-2-oxopentanoate + Thiamin diphosphate <=> 3-Methyl-1-hydroxybutyl-ThPP + CO2 (R07601, EC 1.2.4.4). Catalysed by 2-oxoisovalerate dehydrogenase E1 component subunit alpha: QJ852_00445, pdhA, QJ852_26810; 2-oxoisovalerate dehydrogenase E1 component subunit beta: QJ852_00450, QJ852_03055, QJ852_26815; 2-oxoisovalerate dehydrogenase E1 component: QJ852_01400, QJ852_21900.
  Links 3-Methyl-1-hydroxybutyl-ThPP + Enzyme N6-(lipoyl)lysine and Thiamin diphosphate + [Dihydrolipoyllysine-residue (2-methylpropanoyl)transferase] S-(3-methylbutanoyl)dihydrolipoyllysine. 3-Methyl-1-hydroxybutyl-ThPP + Enzyme N6-(lipoyl)lysine <=> [Dihydrolipoyllysine-residue (2-methylpropanoyl)transferase] S-(3-methylbutanoyl)dihydrolipoyllysine + Thiamin diphosphate (R07602, EC 1.2.4.4). Catalysed by 2-oxoisovalerate dehydrogenase E1 component subunit alpha: QJ852_00445, pdhA, QJ852_26810; 2-oxoisovalerate dehydrogenase E1 component subunit beta: QJ852_00450, QJ852_03055, QJ852_26815; 2-oxoisovalerate dehydrogenase E1 component: QJ852_01400, QJ852_21900.
  Links Thiamin diphosphate + (S)-3-Methyl-2-oxopentanoic acid and 2-Methyl-1-hydroxybutyl-ThPP. (S)-3-Methyl-2-oxopentanoic acid + Thiamin diphosphate <=> 2-Methyl-1-hydroxybutyl-ThPP + CO2 (R07603, EC 1.2.4.4). Catalysed by 2-oxoisovalerate dehydrogenase E1 component subunit alpha: QJ852_00445, pdhA, QJ852_26810; 2-oxoisovalerate dehydrogenase E1 component subunit beta: QJ852_00450, QJ852_03055, QJ852_26815; 2-oxoisovalerate dehydrogenase E1 component: QJ852_01400, QJ852_21900.
  Links 2-Methyl-1-hydroxybutyl-ThPP + Enzyme N6-(lipoyl)lysine and Thiamin diphosphate + [Dihydrolipoyllysine-residue (2-methylpropanoyl)transferase] S-(2-methylbutanoyl)dihydrolipoyllysine. 2-Methyl-1-hydroxybutyl-ThPP + Enzyme N6-(lipoyl)lysine <=> [Dihydrolipoyllysine-residue (2-methylpropanoyl)transferase] S-(2-methylbutanoyl)dihydrolipoyllysine + Thiamin diphosphate (R07604, EC 1.2.4.4). Catalysed by 2-oxoisovalerate dehydrogenase E1 component subunit alpha: QJ852_00445, pdhA, QJ852_26810; 2-oxoisovalerate dehydrogenase E1 component subunit beta: QJ852_00450, QJ852_03055, QJ852_26815; 2-oxoisovalerate dehydrogenase E1 component: QJ852_01400, QJ852_21900.
  [Dihydrolipoyllysine-residue succinyltransferase] S-succinyldihydrolipoyllysine => Succinyl-CoA + Enzyme N6-(dihydrolipoyl)lysine. Succinyl-CoA + Enzyme N6-(dihydrolipoyl)lysine <=> CoA + [Dihydrolipoyllysine-residue succinyltransferase] S-succinyldihydrolipoyllysine (R02570, EC 2.3.1.61). Catalysed by multifunctional 2-oxoglutarate metabolism enzyme: QJ852_17245.
  (R)-Lipoate => Lipoyl-AMP. ATP + (R)-Lipoate <=> Diphosphate + Lipoyl-AMP (R07770, EC 6.3.1.20). Catalysed by lipoate---protein ligase: QJ852_02320.
  Octanoic acid => [Lipoyl-carrier protein E2]-N6-octanoyl-L-lysine. ATP + Octanoic acid + Lipoyl-carrier protein E2 <=> [Lipoyl-carrier protein E2]-N6-octanoyl-L-lysine + AMP + Diphosphate (R12429, EC 6.3.1.20). Catalysed by lipoate---protein ligase: QJ852_02320.
  (R)-Lipoate => Lipoylprotein. ATP + (R)-Lipoate + Glycine cleavage system H <=> Lipoylprotein + AMP + Diphosphate (R12433, EC 6.3.1.20). Catalysed by lipoate---protein ligase: QJ852_02320.
  Dihydrolipoate => Dihydrolipoyl-AMP. ATP + Dihydrolipoate <=> Dihydrolipoyl-AMP + Diphosphate (R12434). Catalysed by lipoate---protein ligase: QJ852_02320.
  (R)-Lipoate => Enzyme N6-(lipoyl)lysine. ATP + (R)-Lipoate + Lipoyl-carrier protein E2 <=> Enzyme N6-(lipoyl)lysine + AMP + Diphosphate (R12449, EC 6.3.1.20). Catalysed by lipoate---protein ligase: QJ852_02320.

Name of this pathway: Lipoic acid metabolism - Nocardioides sp. L-11A
KEGG pathway nocd00785
Class: Metabolism > Metabolism of cofactors and vitamins

Modules complete in this genome
  Glycine cleavage system (M00621)
  Pyruvate oxidation, pyruvate => acetyl-CoA (M00307)
  Lipoic acid biosynthesis, plants and bacteria, octanoyl-ACP => dihydrolipoyl-E2/H (M00881)
